SRR9222354.asm1 (Gibbons-Lab/2021_microbiome_course_data): Alternate Carbon and Nitrogen source, Amines and Polyamines Metabolism
Organism: an organism or community that the file does not name
6 reactions and 2 genes.
The model file names no subsystems; reactions are grouped by the subsystem or pathway that their identifiers have in BiGG, VMH, KEGG or MetaCyc, so a group may be only a fragment of its pathway.

reaction | equation | compartment | EC | gene rule | PMID
CHOLSH: CHOLINE-SULFATASE-RXN | Choline sulfate + H2O -> Choline + H+ + Sulfate | cytosol | 3.1.6.6 | k79_48_8 | -
CREAT: Creatinase | Creatine cytosol + H2O -> Sarcosine + Urea | cytosol | - | k79_48_37 | -
CRNDH: Carnitine 3 dehydrogenase | L-Carnitine + NAD+ -> 3 dehydrocarnitine + H+ + NADH | cytosol | - | - | -
OCOAT4: 3 oxoacid CoA transferase  Succinyl CoA dehydrocarnitine | 3 dehydrocarnitine + Succinyl-CoA -> 3 dehydrocarnitine coenzyme A + Succinate | cytosol | - | - | -
GLYBACT1r: Glycine betaine CoA C acetyltransferase | CoA + 3 dehydrocarnitine coenzyme A <-> Acetyl-CoA + Glycine betaine coenzyme A | cytosol | - | - | -
GLYBCOAT: Glycine betaine CoA thioesterase | Glycine betaine coenzyme A + H2O -> CoA + Glycine betaine + H+ | cytosol | - | - | -